Metabolic pathways - Bradyrhizobium brasilense 5G1B (part 2 of 10)
KEGG pathway baut01100
Organism: Bradyrhizobium brasilense 5G1B (Prokaryotes > Bacteria > Alphaproteobacteria > Bradyrhizobium)
Derived from the reference map by orthology, which does not show that the pathway is active here.

Tetrahydrofolate biosynthesis, GTP => THF (module M00126, complete in this genome):
12) Dihydrofolate <=> Tetrahydrofolate. Tetrahydrofolate + NAD+ <=> Dihydrofolate + NADH + H+ (R00936, EC 1.5.1.3). Catalysed by dihydrofolate reductase: QA635_13820. Alternatively: Tetrahydrofolate + NADP+ <=> Dihydrofolate + NADPH + H+ (R00939, EC 1.5.1.3). Catalysed by dihydrofolate reductase: QA635_13820.

Pentose phosphate pathway (Pentose phosphate cycle) (module M00004, complete in this genome):
1) beta-D-Glucose 6-phosphate <=> D-Glucono-1,5-lactone 6-phosphate. beta-D-Glucose 6-phosphate + NADP+ <=> D-Glucono-1,5-lactone 6-phosphate + NADPH + H+ (R02736, EC 1.1.1.363, 1.1.1.49). Catalysed by glucose-6-phosphate 1-dehydrogenase: zwf (QA635_07995), zwf (QA635_12680). Alternatively: beta-D-Glucose 6-phosphate + NAD+ <=> D-Glucono-1,5-lactone 6-phosphate + NADH + H+ (R10907, EC 1.1.1.363). Catalysed by glucose-6-phosphate 1-dehydrogenase: zwf.
2) D-Glucono-1,5-lactone 6-phosphate <=> 6-Phospho-D-gluconate. D-Glucono-1,5-lactone 6-phosphate + H2O <=> 6-Phospho-D-gluconate (R02035, EC 3.1.1.31). Catalysed by 6-phosphogluconolactonase: pgl (QA635_12675).
3) 6-Phospho-D-gluconate <=> D-Ribulose 5-phosphate. 6-Phospho-D-gluconate + NADP+ <=> D-Ribulose 5-phosphate + CO2 + NADPH + H+ (R01528, EC 1.1.1.44). Catalysed by 6-phosphogluconate dehydrogenase: gnd (QA635_12685). Alternatively: 6-Phospho-D-gluconate + NAD+ <=> D-Ribulose 5-phosphate + CO2 + NADH + H+ (R10221, EC 1.1.1.343). Catalysed by 6-phosphogluconate dehydrogenase: gnd.
4) D-Ribulose 5-phosphate <=> D-Xylulose 5-phosphate. Reaction R01529 (rpe), as in step 13 of module M00165.
5) From the product of step 3: D-Ribulose 5-phosphate <=> D-Ribose 5-phosphate. Reaction R01056 (rpiA), as in step 12 of module M00165.
6) D-Ribose 5-phosphate + D-Xylulose 5-phosphate <=> Sedoheptulose 7-phosphate + D-Glyceraldehyde 3-phosphate. Reaction R01641 (tkt), as in step 11 of module M00165.
7) Sedoheptulose 7-phosphate + D-Glyceraldehyde 3-phosphate <=> D-Erythrose 4-phosphate + D-Fructose 6-phosphate. Reaction R08575 (QA635_12690), as in step 9 of module M00165.
8) D-Erythrose 4-phosphate + D-Xylulose 5-phosphate <=> D-Fructose 6-phosphate + D-Glyceraldehyde 3-phosphate. Reaction R01067 (tkt), as in step 7 of module M00165.
9) D-Fructose 6-phosphate <=> alpha-D-Glucose 6-phosphate. alpha-D-Glucose 6-phosphate <=> D-Fructose 6-phosphate (R13199, EC 5.3.1.9). Catalysed by transaldolase / glucose-6-phosphate isomerase: QA635_12690.
10) alpha-D-Glucose 6-phosphate <=> beta-D-Glucose 6-phosphate (R02739, EC 5.3.1.9). Catalysed by transaldolase / glucose-6-phosphate isomerase: QA635_12690.

Valine/isoleucine biosynthesis, pyruvate => valine / 2-oxobutanoate => isoleucine (module M00019, complete in this genome):
1) Pyruvate <=> (S)-2-Acetolactate. (S)-2-Acetolactate + CO2 <=> 2 Pyruvate (R00226, EC 2.2.1.6). Catalysed by acetolactate synthase I/II/III large subunit: QA635_11355, QA635_11695, QA635_13855, QA635_25700, QA635_28675; acetolactate synthase I/III small subunit: ilvN (QA635_13865).
2) (S)-2-Acetolactate <=> 3-Hydroxy-3-methyl-2-oxobutanoic acid (R05071, EC 1.1.1.86). Catalysed by ketol-acid reductoisomerase: ilvC (QA635_13885).
3) 3-Hydroxy-3-methyl-2-oxobutanoic acid => (R)-2,3-Dihydroxy-3-methylbutanoate. (R)-2,3-Dihydroxy-3-methylbutanoate + NADP+ <=> 3-Hydroxy-3-methyl-2-oxobutanoic acid + NADPH + H+ (R04440, EC 1.1.1.86). Catalysed by ketol-acid reductoisomerase: ilvC.
* Alternative to steps 2-3: (S)-2-Acetolactate => (R)-2,3-Dihydroxy-3-methylbutanoate. (R)-2,3-Dihydroxy-3-methylbutanoate + NADP+ <=> (S)-2-Acetolactate + NADPH + H+ (R04439, EC 1.1.1.86). Catalysed by ketol-acid reductoisomerase: ilvC.
4) (R)-2,3-Dihydroxy-3-methylbutanoate <=> 3-Methyl-2-oxobutanoic acid. (R)-2,3-Dihydroxy-3-methylbutanoate <=> 3-Methyl-2-oxobutanoic acid + H2O (R04441, EC 4.2.1.9). Catalysed by dihydroxy-acid dehydratase: ilvD (QA635_23010), ilvD (QA635_27320).
5) 3-Methyl-2-oxobutanoic acid <=> L-Valine. L-Valine + 2-Oxoglutarate <=> 3-Methyl-2-oxobutanoic acid + L-Glutamate (R01214, EC 2.6.1.42). Catalysed by branched-chain amino acid aminotransferase: QA635_35820.
6) New starting compound: 2-Oxobutanoate <=> (S)-2-Aceto-2-hydroxybutanoate. Pyruvate + 2-Oxobutanoate <=> (S)-2-Aceto-2-hydroxybutanoate + CO2 (R08648, EC 2.2.1.6). Catalysed by acetolactate synthase I/II/III large subunit: QA635_11355, QA635_11695, QA635_13855, QA635_25700, QA635_28675; acetolactate synthase I/III small subunit: ilvN.
7) (S)-2-Aceto-2-hydroxybutanoate <=> (R)-3-Hydroxy-3-methyl-2-oxopentanoate (R05069, EC 1.1.1.86). Catalysed by ketol-acid reductoisomerase: ilvC.
8) (R)-3-Hydroxy-3-methyl-2-oxopentanoate => (R)-2,3-Dihydroxy-3-methylpentanoate. (R)-2,3-Dihydroxy-3-methylpentanoate + NADP+ <=> (R)-3-Hydroxy-3-methyl-2-oxopentanoate + NADPH + H+ (R05068, EC 1.1.1.86). Catalysed by ketol-acid reductoisomerase: ilvC.
9) (R)-2,3-Dihydroxy-3-methylpentanoate <=> (S)-3-Methyl-2-oxopentanoic acid. (R)-2,3-Dihydroxy-3-methylpentanoate <=> (S)-3-Methyl-2-oxopentanoic acid + H2O (R05070, EC 4.2.1.9). Catalysed by dihydroxy-acid dehydratase: ilvD.
10) (S)-3-Methyl-2-oxopentanoic acid <=> L-Isoleucine. L-Isoleucine + 2-Oxoglutarate <=> (S)-3-Methyl-2-oxopentanoic acid + L-Glutamate (R02199, EC 2.6.1.42). Catalysed by branched-chain amino acid aminotransferase: QA635_35820.

De novo purine biosynthesis, PRPP + glutamine => IMP (module M00048, complete in this genome):
1) 5-Phospho-alpha-D-ribose 1-diphosphate + L-Glutamine <=> 5-Phosphoribosylamine. 5-Phosphoribosylamine + Diphosphate + L-Glutamate <=> L-Glutamine + 5-Phospho-alpha-D-ribose 1-diphosphate + H2O (R01072, EC 2.4.2.14). Catalysed by amidophosphoribosyltransferase: purF (QA635_24540).
2) 5-Phosphoribosylamine <=> 5'-Phosphoribosylglycinamide. ATP + 5-Phosphoribosylamine + Glycine <=> ADP + Orthophosphate + 5'-Phosphoribosylglycinamide (R04144, EC 6.3.4.13). Catalysed by phosphoribosylamine---glycine ligase: purD (QA635_36035).
3) 5'-Phosphoribosylglycinamide <=> 5'-Phosphoribosyl-N-formylglycinamide. 10-Formyltetrahydrofolate + 5'-Phosphoribosylglycinamide <=> Tetrahydrofolate + 5'-Phosphoribosyl-N-formylglycinamide (R04325, EC 2.1.2.2). Catalysed by phosphoribosylglycinamide formyltransferase 1: purN (QA635_24285).
4) 5'-Phosphoribosyl-N-formylglycinamide <=> 2-(Formamido)-N1-(5'-phosphoribosyl)acetamidine. ATP + 5'-Phosphoribosyl-N-formylglycinamide + L-Glutamine + H2O <=> ADP + Orthophosphate + 2-(Formamido)-N1-(5'-phosphoribosyl)acetamidine + L-Glutamate (R04463, EC 6.3.5.3). Catalysed by phosphoribosylformylglycinamidine synthase subunit PurS: purS (QA635_16830); phosphoribosylformylglycinamidine synthase subunit PurQ / glutaminase: purQ (QA635_16835); phosphoribosylformylglycinamidine synthase subunit PurL: purL (QA635_16870).
5) 2-(Formamido)-N1-(5'-phosphoribosyl)acetamidine <=> Aminoimidazole ribotide. ATP + 2-(Formamido)-N1-(5'-phosphoribosyl)acetamidine <=> ADP + Orthophosphate + Aminoimidazole ribotide (R04208, EC 6.3.3.1). Catalysed by phosphoribosylformylglycinamidine cyclo-ligase: purM (QA635_24290).
6) Aminoimidazole ribotide <=> 5-Carboxyamino-1-(5-phospho-D-ribosyl)imidazole. ATP + Aminoimidazole ribotide + HCO3- <=> ADP + Orthophosphate + 5-Carboxyamino-1-(5-phospho-D-ribosyl)imidazole (R07404, EC 6.3.4.18). Catalysed by 5-(carboxyamino)imidazole ribonucleotide synthase: QA635_06555.
7) 5-Carboxyamino-1-(5-phospho-D-ribosyl)imidazole <=> 1-(5-Phospho-D-ribosyl)-5-amino-4-imidazolecarboxylate (R07405, EC 5.4.99.18). Catalysed by 5-(carboxyamino)imidazole ribonucleotide mutase: purE (QA635_06560).
8) 1-(5-Phospho-D-ribosyl)-5-amino-4-imidazolecarboxylate <=> 1-(5'-Phosphoribosyl)-5-amino-4-(N-succinocarboxamide)-imidazole. ATP + 1-(5-Phospho-D-ribosyl)-5-amino-4-imidazolecarboxylate + L-Aspartate <=> ADP + Orthophosphate + 1-(5'-Phosphoribosyl)-5-amino-4-(N-succinocarboxamide)-imidazole (R04591, EC 6.3.2.6). Catalysed by phosphoribosylaminoimidazole-succinocarboxamide synthase: QA635_00080, QA635_16825.
9) 1-(5'-Phosphoribosyl)-5-amino-4-(N-succinocarboxamide)-imidazole <=> 1-(5'-Phosphoribosyl)-5-amino-4-imidazolecarboxamide. 1-(5'-Phosphoribosyl)-5-amino-4-(N-succinocarboxamide)-imidazole <=> Fumarate + 1-(5'-Phosphoribosyl)-5-amino-4-imidazolecarboxamide (R04559, EC 4.3.2.2). Catalysed by adenylosuccinate lyase: purB (QA635_16800).
10) 1-(5'-Phosphoribosyl)-5-amino-4-imidazolecarboxamide <=> 1-(5'-Phosphoribosyl)-5-formamido-4-imidazolecarboxamide. 10-Formyltetrahydrofolate + 1-(5'-Phosphoribosyl)-5-amino-4-imidazolecarboxamide <=> Tetrahydrofolate + 1-(5'-Phosphoribosyl)-5-formamido-4-imidazolecarboxamide (R04560, EC 2.1.2.3). Catalysed by phosphoribosylaminoimidazolecarboxamide formyltransferase / IMP cyclohydrolase: purH (QA635_01415).
11) 1-(5'-Phosphoribosyl)-5-formamido-4-imidazolecarboxamide <=> IMP. IMP + H2O <=> 1-(5'-Phosphoribosyl)-5-formamido-4-imidazolecarboxamide (R01127, EC 3.5.4.10). Catalysed by phosphoribosylaminoimidazolecarboxamide formyltransferase / IMP cyclohydrolase: purH.

Cobalamin biosynthesis, aerobic, uroporphyrinogen III => precorrin 2 => cobyrinate a,c-diamide (module M00925, complete in this genome):
1) Uroporphyrinogen III <=> Precorrin 2. 2 S-Adenosyl-L-methionine + Uroporphyrinogen III <=> 2 S-Adenosyl-L-homocysteine + Precorrin 2 (R03194, EC 2.1.1.107). Catalysed by uroporphyrin-III C-methyltransferase / precorrin-2 dehydrogenase / sirohydrochlorin ferrochelatase: cysG (QA635_37915); uroporphyrin-III C-methyltransferase: cobA (QA635_27010).
2) Precorrin 2 <=> Precorrin 3A. S-Adenosyl-L-methionine + Precorrin 2 <=> S-Adenosyl-L-homocysteine + Precorrin 3A + H+ (R03948, EC 2.1.1.130). Catalysed by precorrin-2/cobalt-factor-2 C20-methyltransferase: QA635_27045.
3) Precorrin 3A <=> Precorrin 3B. Precorrin 3A + Oxygen + NADH + H+ <=> Precorrin 3B + NAD+ + H2O (R05217, EC 1.14.13.83). Catalysed by precorrin-3B synthase: cobG (QA635_27055).
4) Precorrin 3B <=> Precorrin 4. S-Adenosyl-L-methionine + Precorrin 3B <=> S-Adenosyl-L-homocysteine + Precorrin 4 (R05180, EC 2.1.1.131). Catalysed by precorrin-3B C17-methyltransferase / cobalt-factor III methyltransferase: cobJ (QA635_27040).
5) Precorrin 4 <=> Precorrin 5. S-Adenosyl-L-methionine + Precorrin 4 <=> S-Adenosyl-L-homocysteine + Precorrin 5 (R05181, EC 2.1.1.133). Catalysed by precorrin-4/cobalt-precorrin-4 C11-methyltransferase: cobM (QA635_27020).
6) Precorrin 5 <=> Precorrin 6X. Precorrin 6X + Acetate + S-Adenosyl-L-homocysteine <=> Precorrin 5 + S-Adenosyl-L-methionine + H2O (R05219, EC 2.1.1.152). Catalysed by precorrin-6A synthase: cobF (QA635_27005).
7) Precorrin 6X <=> Precorrin 6Y. Precorrin 6Y + NADP+ <=> Precorrin 6X + NADPH + H+ (R05150, EC 1.3.1.54). Catalysed by precorrin-6A/cobalt-precorrin-6A reductase: QA635_27035.
8) Precorrin 6Y <=> Precorrin 8X. 2 S-Adenosyl-L-methionine + Precorrin 6Y <=> 2 S-Adenosyl-L-homocysteine + Precorrin 8X + CO2 (R05149, EC 2.1.1.132). Catalysed by precorrin-6B C5,15-methyltransferase / cobalt-precorrin-6B C5,C15-methyltransferase: cbiE (QA635_27030).
9) Precorrin 8X <=> Hydrogenobyrinate (R05177, EC 5.4.99.61). Catalysed by precorrin-8X/cobalt-precorrin-8 methylmutase: QA635_27050.
10) Hydrogenobyrinate <=> Hydrogenobyrinate a,c diamide. Hydrogenobyrinate + 2 L-Glutamine + 2 ATP + 2 H2O <=> Hydrogenobyrinate a,c diamide + 2 Orthophosphate + 2 L-Glutamate + 2 ADP (R05224, EC 6.3.5.9). Catalysed by cobyrinic acid a,c-diamide synthase: QA635_27015.
11) Hydrogenobyrinate a,c diamide <=> Cob(II)yrinate a,c diamide. Hydrogenobyrinate a,c diamide + Cobalt ion + ATP + H2O <=> Cob(II)yrinate a,c diamide + Orthophosphate + ADP + H+ (R05227, EC 6.6.1.2). Catalysed by cobaltochelatase CobN: cobN (QA635_27060); cobaltochelatase CobS: cobS (QA635_40555); cobaltochelatase CobT: cobT (QA635_40545).

Histidine biosynthesis, PRPP => histidine (module M00026, complete in this genome):
1) 5-Phospho-alpha-D-ribose 1-diphosphate <=> 1-(5-Phospho-D-ribosyl)-ATP. 1-(5-Phospho-D-ribosyl)-ATP + Diphosphate <=> ATP + 5-Phospho-alpha-D-ribose 1-diphosphate (R01071, EC 2.4.2.17). Catalysed by ATP phosphoribosyltransferase: hisG (QA635_36110); ATP phosphoribosyltransferase regulatory subunit: QA635_36105.
2) 1-(5-Phospho-D-ribosyl)-ATP <=> Phosphoribosyl-AMP. 1-(5-Phospho-D-ribosyl)-ATP + H2O <=> Phosphoribosyl-AMP + Diphosphate (R04035, EC 3.6.1.31). Catalysed by phosphoribosyl-ATP pyrophosphohydrolase: QA635_00980, hisE (QA635_37635).
3) Phosphoribosyl-AMP <=> 5-(5-Phospho-D-ribosylaminoformimino)-1-(5-phosphoribosyl)-imidazole-4-carboxamide. Phosphoribosyl-AMP + H2O <=> 5-(5-Phospho-D-ribosylaminoformimino)-1-(5-phosphoribosyl)-imidazole-4-carboxamide (R04037, EC 3.5.4.19). Catalysed by phosphoribosyl-AMP cyclohydrolase: hisI (QA635_17840).
4) 5-(5-Phospho-D-ribosylaminoformimino)-1-(5-phosphoribosyl)-imidazole-4-carboxamide <=> N-(5'-Phospho-D-1'-ribulosylformimino)-5-amino-1-(5''-phospho-D-ribosyl)-4-imidazolecarboxamide (R04640, EC 5.3.1.16). Catalysed by phosphoribosylformimino-5-aminoimidazole carboxamide ribotide isomerase: hisA (QA635_00990).
5) N-(5'-Phospho-D-1'-ribulosylformimino)-5-amino-1-(5''-phospho-D-ribosyl)-4-imidazolecarboxamide <=> D-erythro-1-(Imidazol-4-yl)glycerol 3-phosphate. N-(5'-Phospho-D-1'-ribulosylformimino)-5-amino-1-(5''-phospho-D-ribosyl)-4-imidazolecarboxamide + L-Glutamine <=> D-erythro-1-(Imidazol-4-yl)glycerol 3-phosphate + 1-(5'-Phosphoribosyl)-5-amino-4-imidazolecarboxamide + L-Glutamate (R04558, EC 4.3.2.10). Catalysed by imidazole glycerol-phosphate synthase subunit HisF: hisF (QA635_00985); imidazole glycerol-phosphate synthase subunit HisH: hisH (QA635_00995).
6) D-erythro-1-(Imidazol-4-yl)glycerol 3-phosphate <=> 3-(Imidazol-4-yl)-2-oxopropyl phosphate. D-erythro-1-(Imidazol-4-yl)glycerol 3-phosphate <=> 3-(Imidazol-4-yl)-2-oxopropyl phosphate + H2O (R03457, EC 4.2.1.19). Catalysed by imidazoleglycerol-phosphate dehydratase: hisB (QA635_01005).
7) 3-(Imidazol-4-yl)-2-oxopropyl phosphate <=> L-Histidinol phosphate. L-Histidinol phosphate + 2-Oxoglutarate <=> 3-(Imidazol-4-yl)-2-oxopropyl phosphate + L-Glutamate (R03243, EC 2.6.1.9). Catalysed by histidinol-phosphate aminotransferase: hisC (QA635_05960), hisC (QA635_11570).
8) L-Histidinol phosphate <=> L-Histidinol. L-Histidinol phosphate + H2O <=> L-Histidinol + Orthophosphate (R03013, EC 3.1.3.15). Catalysed by histidinol-phosphatase: QA635_14410, hisN (QA635_36930).
9) L-Histidinol <=> L-Histidinal. L-Histidinol + NAD+ <=> L-Histidinal + NADH + H+ (R03012, EC 1.1.1.23). Catalysed by histidinol dehydrogenase: hisD (QA635_05170).
10) L-Histidinal <=> L-Histidine. L-Histidinal + H2O + NAD+ <=> L-Histidine + NADH + H+ (R01163, EC 1.1.1.23). Catalysed by histidinol dehydrogenase: hisD.

Glycolysis (Embden-Meyerhof pathway), glucose => pyruvate (module M00001, complete in this genome):
1) alpha-D-Glucose <=> alpha-D-Glucose 6-phosphate. Polyphosphate + alpha-D-Glucose <=> Polyphosphate + alpha-D-Glucose 6-phosphate (R02189, EC 2.7.1.63). Catalysed by polyphosphate glucokinase: QA635_23810.
2) alpha-D-Glucose 6-phosphate <=> D-Fructose 6-phosphate. Reaction R13199 (QA635_12690), as in step 9 of module M00004.
3) D-Fructose 6-phosphate <=> D-Fructose 1,6-bisphosphate. ATP + D-Fructose 6-phosphate <=> ADP + D-Fructose 1,6-bisphosphate (R00756, EC 2.7.1.11). Catalysed by ATP-dependent phosphofructokinase / diphosphate-dependent phosphofructokinase: QA635_29995.
4) D-Fructose 1,6-bisphosphate <=> Glycerone phosphate + D-Glyceraldehyde 3-phosphate. Reaction R01068 (QA635_29990, QA635_37395, fba), as in step 5 of module M00165.
5) Glycerone phosphate <=> D-Glyceraldehyde 3-phosphate. Reaction R01015 (tpiA), as in step 4 of module M00165.
6) D-Glyceraldehyde 3-phosphate <=> 3-Phospho-D-glyceroyl phosphate. Reaction R01061 (gap), as in step 3 of module M00165.
7) 3-Phospho-D-glyceroyl phosphate <=> 3-Phospho-D-glycerate. Reaction R01512 (QA635_37385), as in step 2 of module M00165.
8) 3-Phospho-D-glycerate <=> 2-Phospho-D-glycerate. 2-Phospho-D-glycerate <=> 3-Phospho-D-glycerate (R01518, EC 5.4.2.11). Catalysed by 2,3-bisphosphoglycerate-dependent phosphoglycerate mutase: QA635_00820.
9) 2-Phospho-D-glycerate <=> Phosphoenolpyruvate. 2-Phospho-D-glycerate <=> Phosphoenolpyruvate + H2O (R00658, EC 4.2.1.11). Catalysed by enolase 1/2/3: eno (QA635_21425).
10) Phosphoenolpyruvate <=> Pyruvate. ATP + Pyruvate <=> ADP + Phosphoenolpyruvate (R00200, EC 2.7.1.40). Catalysed by pyruvate kinase: pyk (QA635_06385), pyk (QA635_26520).

Lysine biosynthesis, succinyl-DAP pathway, aspartate => lysine (module M00016, complete in this genome):
1) L-Aspartate <=> 4-Phospho-L-aspartate. ATP + L-Aspartate <=> ADP + 4-Phospho-L-aspartate (R00480, EC 2.7.2.4). Catalysed by aspartate kinase: QA635_17640, QA635_40775.
2) 4-Phospho-L-aspartate <=> L-Aspartate 4-semialdehyde. L-Aspartate 4-semialdehyde + Orthophosphate + NADP+ <=> 4-Phospho-L-aspartate + NADPH + H+ (R02291, EC 1.2.1.11). Catalysed by aspartate-semialdehyde dehydrogenase: QA635_01915, QA635_22690.
3) L-Aspartate 4-semialdehyde <=> (2S,4S)-4-Hydroxy-2,3,4,5-tetrahydrodipicolinate. L-Aspartate 4-semialdehyde + Pyruvate <=> (2S,4S)-4-Hydroxy-2,3,4,5-tetrahydrodipicolinate + H2O (R10147, EC 4.3.3.7). Catalysed by 4-hydroxy-tetrahydrodipicolinate synthase: QA635_11370, dapA (QA635_12550), QA635_19185, dapA (QA635_20180), QA635_23230, QA635_35715.
4) (2S,4S)-4-Hydroxy-2,3,4,5-tetrahydrodipicolinate <=> 2,3,4,5-Tetrahydrodipicolinate. 2,3,4,5-Tetrahydrodipicolinate + NAD+ + H2O <=> (2S,4S)-4-Hydroxy-2,3,4,5-tetrahydrodipicolinate + NADH + H+ (R04198, EC 1.17.1.8). Catalysed by 4-hydroxy-tetrahydrodipicolinate reductase: dapB (QA635_00825). Alternatively: 2,3,4,5-Tetrahydrodipicolinate + NADP+ + H2O <=> (2S,4S)-4-Hydroxy-2,3,4,5-tetrahydrodipicolinate + NADPH + H+ (R04199, EC 1.17.1.8). Catalysed by 4-hydroxy-tetrahydrodipicolinate reductase: dapB.
5) 2,3,4,5-Tetrahydrodipicolinate <=> N-Succinyl-2-L-amino-6-oxoheptanedioate. Succinyl-CoA + 2,3,4,5-Tetrahydrodipicolinate + H2O <=> CoA + N-Succinyl-2-L-amino-6-oxoheptanedioate (R04365, EC 2.3.1.117). Catalysed by 2,3,4,5-tetrahydropyridine-2,6-dicarboxylate N-succinyltransferase: dapD (QA635_03615), dapD (QA635_14145).
6) N-Succinyl-2-L-amino-6-oxoheptanedioate <=> N-Succinyl-LL-2,6-diaminoheptanedioate. N-Succinyl-LL-2,6-diaminoheptanedioate + 2-Oxoglutarate <=> N-Succinyl-2-L-amino-6-oxoheptanedioate + L-Glutamate (R04475, EC 2.6.1.17). Catalysed by acetylornithine/N-succinyldiaminopimelate aminotransferase: QA635_04945, QA635_22355; N-succinyldiaminopimelate aminotransferase: QA635_25645.
7) N-Succinyl-LL-2,6-diaminoheptanedioate <=> LL-2,6-Diaminoheptanedioate. N-Succinyl-LL-2,6-diaminoheptanedioate + H2O <=> Succinate + LL-2,6-Diaminoheptanedioate (R02734, EC 3.5.1.18). Catalysed by succinyl-diaminopimelate desuccinylase: dapE (QA635_03600), QA635_22420.
8) LL-2,6-Diaminoheptanedioate <=> meso-2,6-Diaminoheptanedioate (R02735, EC 5.1.1.7). Catalysed by diaminopimelate epimerase: dapF (QA635_02040).
9) meso-2,6-Diaminoheptanedioate <=> L-Lysine. meso-2,6-Diaminoheptanedioate <=> L-Lysine + CO2 (R00451, EC 4.1.1.20). Catalysed by diaminopimelate decarboxylase: lysA (QA635_05810).

Cobalamin biosynthesis, cobyrinate a,c-diamide => cobalamin (module M00122, complete in this genome):
1) Cob(II)yrinate a,c diamide <=> Adenosyl cobyrinate a,c diamide. 2 ATP + 2 Cob(II)yrinate a,c diamide + [Reduced NADPH---hemoprotein reductase] <=> 2 Triphosphate + 2 Adenosyl cobyrinate a,c diamide + [Oxidized NADPH---hemoprotein reductase] (R12184, EC 2.5.1.17). Catalysed by cob(I)alamin adenosyltransferase: QA635_05750; cob(I)alamin adenosyltransferase: cobO (QA635_27075).
2) Adenosyl cobyrinate a,c diamide <=> Adenosyl cobyrinate hexaamide. Adenosyl cobyrinate a,c diamide + 4 L-Glutamine + 4 ATP + 4 H2O <=> Adenosyl cobyrinate hexaamide + 4 L-Glutamate + 4 Orthophosphate + 4 ADP (R05225, EC 6.3.5.10). Catalysed by adenosylcobyric acid synthase: QA635_27080.
3) Adenosyl cobyrinate hexaamide <=> Adenosyl cobinamide. ATP + Adenosyl cobyrinate hexaamide + (R)-1-Aminopropan-2-ol <=> ADP + Orthophosphate + Adenosyl cobinamide (R07302, EC 6.3.1.10). Catalysed by cobalamin biosynthesis protein CobC: cobD (QA635_27085); adenosylcobinamide-phosphate synthase: cbiB (QA635_27090).
4) Adenosyl cobinamide <=> Adenosyl cobinamide phosphate. Adenosyl cobinamide + ATP <=> Adenosyl cobinamide phosphate + ADP (R05221, EC 2.7.1.156). Catalysed by adenosylcobinamide kinase / adenosylcobinamide-phosphate guanylyltransferase: cobU (QA635_27095). Alternatively: Adenosyl cobinamide + GTP <=> Adenosyl cobinamide phosphate + GDP (R06558, EC 2.7.1.156). Catalysed by adenosylcobinamide kinase / adenosylcobinamide-phosphate guanylyltransferase: cobU.
* Alternative to steps 3-4: Adenosyl cobyrinate hexaamide <=> Adenosyl cobinamide phosphate. Adenosyl cobyrinate hexaamide + D-1-Aminopropan-2-ol O-phosphate + ATP <=> Adenosyl cobinamide phosphate + ADP + Orthophosphate (R06529, EC 6.3.1.10). Catalysed by cobalamin biosynthesis protein CobC: cobD; adenosylcobinamide-phosphate synthase: cbiB.
5) Adenosyl cobinamide phosphate <=> Adenosine-GDP-cobinamide. Adenosyl cobinamide phosphate + GTP <=> Adenosine-GDP-cobinamide + Diphosphate (R05222, EC 2.7.7.62). Catalysed by adenosylcobinamide kinase / adenosylcobinamide-phosphate guanylyltransferase: cobU.
6) New starting compound: Dimethylbenzimidazole <=> N1-(5-Phospho-alpha-D-ribosyl)-5,6-dimethylbenzimidazole. Nicotinate D-ribonucleotide + Dimethylbenzimidazole <=> Nicotinate + N1-(5-Phospho-alpha-D-ribosyl)-5,6-dimethylbenzimidazole + H+ (R04148, EC 2.4.2.21). Catalysed by nicotinate-nucleotide--dimethylbenzimidazole phosphoribosyltransferase: cobT (QA635_37220).
7) N1-(5-Phospho-alpha-D-ribosyl)-5,6-dimethylbenzimidazole <=> alpha-Ribazole. N1-(5-Phospho-alpha-D-ribosyl)-5,6-dimethylbenzimidazole + H2O <=> alpha-Ribazole + Orthophosphate (R04594, EC 3.1.3.73). Catalysed by alpha-ribazole phosphatase: QA635_18530, QA635_37210.
8) Adenosine-GDP-cobinamide + alpha-Ribazole <=> Cobamide coenzyme. Cobamide coenzyme + GMP <=> Adenosine-GDP-cobinamide + alpha-Ribazole (R05223, EC 2.7.8.26). Catalysed by adenosylcobinamide-GDP ribazoletransferase: cobS (QA635_37215).

Leucine degradation, leucine => acetoacetate + acetyl-CoA (module M00036, complete in this genome):
1) L-Leucine <=> 4-Methyl-2-oxopentanoate. L-Leucine + 2-Oxoglutarate <=> 4-Methyl-2-oxopentanoate + L-Glutamate (R01090, EC 2.6.1.42). Catalysed by branched-chain amino acid aminotransferase: QA635_35820.
2) 4-Methyl-2-oxopentanoate + Enzyme N6-(lipoyl)lysine => [Dihydrolipoyllysine-residue (2-methylpropanoyl)transferase] S-(3-methylbutanoyl)dihydrolipoyllysine. 4-Methyl-2-oxopentanoate + Thiamin diphosphate <=> 3-Methyl-1-hydroxybutyl-ThPP + CO2 (R07601, EC 1.2.4.4). Catalysed by 2-oxoisovalerate dehydrogenase E1 component subunit alpha: pdhA (QA635_17360); 2-oxoisovalerate dehydrogenase E1 component subunit beta: QA635_17365. Then: 3-Methyl-1-hydroxybutyl-ThPP + Enzyme N6-(lipoyl)lysine <=> [Dihydrolipoyllysine-residue (2-methylpropanoyl)transferase] S-(3-methylbutanoyl)dihydrolipoyllysine + Thiamin diphosphate (R07602, EC 1.2.4.4). Catalysed by 2-oxoisovalerate dehydrogenase E1 component subunit alpha: pdhA; 2-oxoisovalerate dehydrogenase E1 component subunit beta: QA635_17365.
3) [Dihydrolipoyllysine-residue (2-methylpropanoyl)transferase] S-(3-methylbutanoyl)dihydrolipoyllysine <=> 3-Methylbutanoyl-CoA + Enzyme N6-(dihydrolipoyl)lysine. 3-Methylbutanoyl-CoA + Enzyme N6-(dihydrolipoyl)lysine <=> CoA + [Dihydrolipoyllysine-residue (2-methylpropanoyl)transferase] S-(3-methylbutanoyl)dihydrolipoyllysine (R04097, EC 2.3.1.168). Catalysed by 2-oxoisovalerate dehydrogenase E2 component (dihydrolipoyl transacylase): QA635_17370.
4) Enzyme N6-(dihydrolipoyl)lysine <=> Enzyme N6-(lipoyl)lysine. Reaction R07618 (lpdA), as in step 6 of module M00009.
5) From the product of step 3: 3-Methylbutanoyl-CoA <=> 3-Methylcrotonyl-CoA. 3-Methylbutanoyl-CoA + FAD <=> 3-Methylcrotonyl-CoA + FADH2 (R04095, EC 1.3.8.4, 1.3.8.7). Catalysed by acyl-CoA dehydrogenase: QA635_01225, QA635_02890, QA635_03120, QA635_09275, QA635_11385, QA635_11585, QA635_18500, QA635_23950, QA635_25375, QA635_25715, QA635_26295, QA635_28790, QA635_28825, QA635_31270, QA635_33580, QA635_33610, QA635_36025, QA635_40325; isovaleryl-CoA dehydrogenase: QA635_23040.
6) 3-Methylcrotonyl-CoA <=> 3-Methylglutaconyl-CoA. ATP + 3-Methylcrotonyl-CoA + HCO3- <=> ADP + Orthophosphate + 3-Methylglutaconyl-CoA (R04138, EC 6.4.1.4). Catalysed by 3-methylcrotonyl-CoA carboxylase alpha subunit: QA635_23030; 3-methylcrotonyl-CoA carboxylase beta subunit: QA635_23035, QA635_32150.
7) 3-Methylglutaconyl-CoA <=> (S)-3-Hydroxy-3-methylglutaryl-CoA. (S)-3-Hydroxy-3-methylglutaryl-CoA <=> 3-Methylglutaconyl-CoA + H2O (R02085, EC 4.2.1.18). Catalysed by methylglutaconyl-CoA hydratase: QA635_40175.
8) (S)-3-Hydroxy-3-methylglutaryl-CoA <=> Acetoacetate. (S)-3-Hydroxy-3-methylglutaryl-CoA <=> Acetyl-CoA + Acetoacetate (R01360, EC 4.1.3.4). Catalysed by hydroxymethylglutaryl-CoA lyase: QA635_00755, QA635_09270, QA635_23025.

Deoxyribonucleotide biosynthesis, ADP/GDP/CDP/UDP => dATP/dGTP/dCTP/dUTP (module M00053, complete in this genome):
1) ADP <=> dADP. dADP + Thioredoxin disulfide + H2O <=> Thioredoxin + ADP (R02017, EC 1.17.4.1). Catalysed by ribonucleoside-diphosphate reductase alpha chain: QA635_23735, QA635_34435; ribonucleoside-diphosphate reductase beta chain: QA635_34430.
2) dADP <=> dATP. ATP + dADP <=> ADP + dATP (R01137, EC 2.7.4.6). Catalysed by nucleoside-diphosphate kinase: ndk (QA635_24320).
3) New starting compound: GDP <=> dGDP. dGDP + Thioredoxin disulfide + H2O <=> GDP + Thioredoxin (R02019, EC 1.17.4.1). Catalysed by ribonucleoside-diphosphate reductase alpha chain: QA635_23735, QA635_34435; ribonucleoside-diphosphate reductase beta chain: QA635_34430.
4) dGDP <=> dGTP. ATP + dGDP <=> ADP + dGTP (R01857, EC 2.7.4.6). Catalysed by nucleoside-diphosphate kinase: ndk.
5) New starting compound: CDP <=> dCDP. dCDP + Thioredoxin disulfide + H2O <=> Thioredoxin + CDP (R02024, EC 1.17.4.1). Catalysed by ribonucleoside-diphosphate reductase alpha chain: QA635_23735, QA635_34435; ribonucleoside-diphosphate reductase beta chain: QA635_34430.
6) dCDP <=> dCTP. ATP + dCDP <=> ADP + dCTP (R02326, EC 2.7.4.6). Catalysed by nucleoside-diphosphate kinase: ndk.
7) New starting compound: UDP <=> dUDP. dUDP + Thioredoxin disulfide + H2O <=> Thioredoxin + UDP (R02018, EC 1.17.4.1). Catalysed by ribonucleoside-diphosphate reductase alpha chain: QA635_23735, QA635_34435; ribonucleoside-diphosphate reductase beta chain: QA635_34430.
8) dUDP <=> dUTP. ATP + dUDP <=> ADP + dUTP (R02331, EC 2.7.4.6). Catalysed by nucleoside-diphosphate kinase: ndk.

PreQ1 biosynthesis, GTP => 7-Aminomethyl-7-deazaguanine (module M00988, complete in this genome):
1) GTP <=> Formamidopyrimidine nucleoside triphosphate. Reaction R00428 (folE), as in step 1 of module M00126.
2) Formamidopyrimidine nucleoside triphosphate <=> 2,5-Diaminopyrimidine nucleoside triphosphate. Reaction R05046 (folE), as in step 2 of module M00126.
3) 2,5-Diaminopyrimidine nucleoside triphosphate <=> 2,5-Diamino-6-(5'-triphosphoryl-3',4'-trihydroxy-2'-oxopentyl)-amino-4-oxopyrimidine. Reaction R05048 (folE), as in step 3 of module M00126.
4) 2,5-Diamino-6-(5'-triphosphoryl-3',4'-trihydroxy-2'-oxopentyl)-amino-4-oxopyrimidine <=> 7,8-Dihydroneopterin 3'-triphosphate. Reaction R04639 (folE), as in step 4 of module M00126.
5) 7,8-Dihydroneopterin 3'-triphosphate <=> 6-Carboxy-5,6,7,8-tetrahydropterin. 7,8-Dihydroneopterin 3'-triphosphate + H2O <=> 6-Carboxy-5,6,7,8-tetrahydropterin + Acetaldehyde + Triphosphate (R09959, EC 4.1.2.50). Catalysed by 6-pyruvoyltetrahydropterin/6-carboxytetrahydropterin synthase: QA635_10455.
6) 6-Carboxy-5,6,7,8-tetrahydropterin <=> 7-Carboxy-7-carbaguanine. 6-Carboxy-5,6,7,8-tetrahydropterin <=> 7-Carboxy-7-carbaguanine + Ammonia (R10002, EC 4.3.99.3). Catalysed by 7-carboxy-7-deazaguanine synthase: queE (QA635_10460).
7) 7-Carboxy-7-carbaguanine <=> 7-Cyano-7-carbaguanine. 2 ATP + Ammonia + 7-Carboxy-7-carbaguanine <=> 2 AMP + 2 Diphosphate + 7-Cyano-7-carbaguanine (R09978, EC 6.3.4.20). Catalysed by 7-cyano-7-deazaguanine synthase: queC (QA635_21875).
8) 7-Cyano-7-carbaguanine <=> 7-Aminomethyl-7-carbaguanine. 7-Aminomethyl-7-carbaguanine + 2 NADP+ <=> 7-Cyano-7-carbaguanine + 2 NADPH + 2 H+ (R07605, EC 1.7.1.13). Catalysed by 7-cyano-7-deazaguanine reductase: queF (QA635_21415).

Shikimate pathway, phosphoenolpyruvate + erythrose-4P => chorismate (module M00022, complete in this genome):
1) Phosphoenolpyruvate + D-Erythrose 4-phosphate <=> 2-Dehydro-3-deoxy-D-arabino-heptonate 7-phosphate. Phosphoenolpyruvate + D-Erythrose 4-phosphate + H2O <=> 2-Dehydro-3-deoxy-D-arabino-heptonate 7-phosphate + Orthophosphate (R01826, EC 2.5.1.54). Catalysed by 3-deoxy-7-phosphoheptulonate synthase: QA635_23190, QA635_25870.
2) 2-Dehydro-3-deoxy-D-arabino-heptonate 7-phosphate <=> 3-Dehydroquinate. 2-Dehydro-3-deoxy-D-arabino-heptonate 7-phosphate <=> 3-Dehydroquinate + Orthophosphate (R03083, EC 4.2.3.4). Catalysed by 3-dehydroquinate synthase: aroB (QA635_40595).
3) 3-Dehydroquinate <=> 3-Dehydroshikimate. 3-Dehydroquinate <=> 3-Dehydroshikimate + H2O (R03084, EC 4.2.1.10). Catalysed by 3-dehydroquinate dehydratase II: aroQ (QA635_23590).
4) 3-Dehydroshikimate <=> Shikimate. Shikimate + NADP+ <=> 3-Dehydroshikimate + NADPH + H+ (R02413, EC 1.1.1.25). Catalysed by shikimate dehydrogenase: QA635_07000.
5) Shikimate <=> Shikimate 3-phosphate. ATP + Shikimate <=> ADP + Shikimate 3-phosphate (R02412, EC 2.7.1.71). Catalysed by shikimate kinase: QA635_40600.
6) Shikimate 3-phosphate <=> 5-O-(1-Carboxyvinyl)-3-phosphoshikimate. Phosphoenolpyruvate + Shikimate 3-phosphate <=> Orthophosphate + 5-O-(1-Carboxyvinyl)-3-phosphoshikimate (R03460, EC 2.5.1.19). Catalysed by 3-phosphoshikimate 1-carboxyvinyltransferase: aroA (QA635_00480).
7) 5-O-(1-Carboxyvinyl)-3-phosphoshikimate <=> Chorismate. 5-O-(1-Carboxyvinyl)-3-phosphoshikimate <=> Chorismate + Orthophosphate (R01714, EC 4.2.3.5). Catalysed by chorismate synthase: aroC (QA635_30790).

Glyoxylate cycle (module M00012, complete in this genome):
1) Acetyl-CoA + Oxaloacetate <=> Citrate. Reaction R00351 (gltA, QA635_40565, QA635_40570), as in step 1 of module M00009.
2) Citrate <=> cis-Aconitate. Reaction R01325 (acnA), as in step 2 of module M00009.
3) cis-Aconitate <=> Isocitrate. Reaction R01900 (acnA), as in step 2 of module M00009.
4) Isocitrate <=> Glyoxylate. Isocitrate <=> Succinate + Glyoxylate (R00479, EC 4.1.3.1). Catalysed by isocitrate/methylisocitrate lyase: QA635_31350.
